Glucosinolate biosynthesis in an organism or community that the file does not name
Subsystem of cmtKEGG (sysbiomics/Cordyceps_militaris-GEM), a genome-scale metabolic model of an organism or community that the file does not name. It holds 3 reactions and 3 genes.

1. L-Leucine:2-oxoglutarate aminotransferase (R01090), EC 2.6.1.6, 2.6.1.42, 2.6.1.67
   2-Oxoglutarate + L-Leucine <-> L-Glutamate + 4-Methyl-2-oxopentanoate  (system)
   Genes: CCM_04689 or CCM_06850 or CCM_09580
   Note: Included by getKEGGModelFromOrganism (without HMMs)

2. L-Valine:2-oxoglutarate aminotransferase (R01214), EC 2.6.1.6, 2.6.1.42
   2-Oxoglutarate + L-Valine <-> L-Glutamate + 3-Methyl-2-oxobutanoic acid  (system)
   Genes: CCM_04689 or CCM_06850 or CCM_09580
   Note: Included by getKEGGModelFromOrganism (without HMMs)

3. L-Isoleucine:2-oxoglutarate aminotransferase (R02199), EC 2.6.1.42
   2-Oxoglutarate + L-Isoleucine <-> L-Glutamate + (S)-3-Methyl-2-oxopentanoic acid  (system)
   Genes: CCM_04689 or CCM_06850 or CCM_09580
   Note: Included by getKEGGModelFromOrganism (without HMMs)